beta-1,4-D-mannosyl-N-acetyl-D-glucosamine degradation in an organism or community that the file does not name
Subsystem of TRUNC_100 (petemeng/metagenomics-best-practices), a genome-scale metabolic model of an organism or community that the file does not name. It holds 3 reactions and 2 genes.

1. D-mannose-6-phosphate aldose-ketose-isomerase, EC 5.3.1.8
   D-mannose-6-phosphate <-> D-fructose-6-phosphate  (cytosol)
   Genes: TRUNC_100__k141_56029_23

2. D-Mannose 6-phosphate 1,6-phosphomutase, EC 5.4.2.8
   D-mannose-6-phosphate <-> D-Mannose1-phosphate  (cytosol)
   Genes: TRUNC_100__k141_29874_32

3. D-mannose-6-phosphate aldose-ketose-isomerase, EC 5.3.1.8
   D-mannose-6-phosphate <-> 6-O-phosphonato-beta-D-fructofuranose  (cytosol)
   Genes: TRUNC_100__k141_56029_23